bit25955-sup-0003-suppdata-s3 (SifIngi/adipic_acid_cell_factory_design): Glycerolipid Metabolism
Organism: an organism or community that the file does not name
15 reactions and 13 genes.

reaction | equation | compartment | EC | gene rule | PMID
ALCD19y: alcohol dehydrogenase (glycerol, NADP) | H+ + NADPH + D-Glyceraldehyde → NADP+ + Glycerol | cytoplasm | 1.1.1.2, 1.1.1.21, 1.1.1.372 | CTRG_02797 | -
GLYCDy: Glycerol dehydrogenase (NADP-dependent) | NADP+ + Glycerol → H+ + NADPH + Dihydroxyacetone | cytoplasm | 1.1.1.56 | - | -
DHAK: dihydroxyacetone kinase | ATP + Dihydroxyacetone → H+ + ADP + Dihydroxyacetone phosphate | cytoplasm | 2.7.1.29 | CTRG_03266 | -
G3PD1ir: glycerol-3-phosphate dehydrogenase (NAD) | H+ + NADH + Dihydroxyacetone phosphate → NAD+ + Glycerol 3-phosphate | cytoplasm | 1.1.1.8 | CTRG_02011 or CTRG_02898 | -
G3PT: glycerol-3-phosphatase | H2O + Glycerol 3-phosphate → Phosphate + Glycerol | cytoplasm | 3.1.3.21 | CTRG_06177 | -
GLYK: glycerol kinase | ATP + Glycerol → H+ + ADP + Glycerol 3-phosphate | cytoplasm | 2.7.1.30 | CTRG_00564 | -
G3PD1irm: glycerol-3-phosphate dehydrogenase (NAD), mitochondrial | H+ + NADH + Dihydroxyacetone phosphate → NAD+ + Glycerol 3-phosphate | mitochondrion | 1.1.1.8 | CTRG_02011 or CTRG_02898 | -
G3PDm: glycerol-3-phosphate dehydrogenase (FAD), mitochondrial | FAD + Glycerol 3-phosphate → FADH2 + Dihydroxyacetone phosphate | mitochondrion | 1.1.5.3 | CTRG_03777 | -
GPDDA1: Glycerophosphodiester phosphodiesterase (Glycerophosphocholine) | H2O + sn-Glycero-3-phosphocholine → H+ + Choline + Glycerol 3-phosphate | cytoplasm | 3.1.4.46 | CTRG_02805 | -
GPDDA2: Glycerophosphodiester phosphodiesterase (Glycerophosphoethanolamine) | H2O + sn-Glycero-3-phosphoethanolamine → H+ + Ethanolamine + Glycerol 3-phosphate | cytoplasm | 3.1.4.46 | CTRG_02805 | -
PCDAGAT: phosphatidylcholine-diacylglycerol acyltransferase | Phosphatidylcholine, yeast-specific + 1,2-Diacylglycerol, yeast-specific → triglyceride, yeast-specific + 1-Acyl-sn-glycerol-3-phosphocholine, yeast-specific | cytoplasm | - | CTRG_04390 | -
TAGLC_SC: Triacylglycerol lipase, yeast-specific | H2O + triglyceride, yeast-specific → H+ + 0.06 Dodecanoate (n-C12:0) + 0.25 Hexadecanoate (n-C16:0) + 0.01 C170 + 1,2-Diacylglycerol, yeast-specific + 0.04 Hexadecenoate (n-C16:1) + 0.47 octadecanoate (n-C18:0) + 0.14 octadecenoate (n-C18:1) + 0.5 sn-Glycero-3-phosphocholine | cytoplasm | - | CTRG_00057 or CTRG_06185 or CTRG_04560 | -
PEDAGAT: phosphatidylethanolamine diacylglycerol acyltransferase | phosphatidylethanolamine, yeast-specific + 1,2-Diacylglycerol, yeast-specific → triglyceride, yeast-specific + 1-Acyl-sn-glycerol-3-phosphoethanolamine, yeast-specific | cytoplasm | - | - | -
TAGLE_SC: Triacylglycerol lipase, phosphoethanolamine | H2O + triglyceride, yeast-specific → H+ + 0.06 Dodecanoate (n-C12:0) + 0.25 Hexadecanoate (n-C16:0) + 0.01 C170 + 1,2-Diacylglycerol, yeast-specific + 0.04 Hexadecenoate (n-C16:1) + 0.47 octadecanoate (n-C18:0) + 0.14 octadecenoate (n-C18:1) + 0.5 sn-Glycero-3-phosphoethanolamine | cytoplasm | - | CTRG_00057 or CTRG_06185 or CTRG_04560 | -
TRIGS_SC: triglycerol synthesis | 0.06 Dodecanoyl-CoA (n-C12:0CoA) + 0.04 Hexadecenoyl-CoA (n-C16:1CoA) + 0.14 Octadecenoyl-CoA (n-C18:1CoA) + 0.25 Palmitoyl-CoA (n-C16:0CoA) + 0.47 Stearoyl-CoA (n-C18:0CoA) + 0.01 C17:0-Coa + 1,2-Diacylglycerol, yeast-specific → CoA + triglyceride, yeast-specific | cytoplasm | - | CTRG_01764 | -